A KEGG organism pathway
Organism: Magnetospirillum sp. ME-1 (Prokaryotes > Bacteria > Alphaproteobacteria > Magnetospirillum)
Genes are placed on KEGG's reference pathway by orthology. The organism may not use every step.

Reaction sequence 1
(1) GTP => Formamidopyrimidine nucleoside triphosphate. GTP + H2O <=> Formamidopyrimidine nucleoside triphosphate (R00428, EC 3.5.4.16). Catalysed by GTP cyclohydrolase IA: WV31_04380.
(2) Formamidopyrimidine nucleoside triphosphate => 2,5-Diaminopyrimidine nucleoside triphosphate. Formamidopyrimidine nucleoside triphosphate + H2O <=> 2,5-Diaminopyrimidine nucleoside triphosphate + Formate (R05046, EC 3.5.4.16). Catalysed by GTP cyclohydrolase IA: WV31_04380.
(3) 2,5-Diaminopyrimidine nucleoside triphosphate <=> 2,5-Diamino-6-(5'-triphosphoryl-3',4'-trihydroxy-2'-oxopentyl)-amino-4-oxopyrimidine (R05048, EC 3.5.4.16). Catalysed by GTP cyclohydrolase IA: WV31_04380.
(4) 2,5-Diamino-6-(5'-triphosphoryl-3',4'-trihydroxy-2'-oxopentyl)-amino-4-oxopyrimidine => 7,8-Dihydroneopterin 3'-triphosphate. 7,8-Dihydroneopterin 3'-triphosphate + H2O <=> 2,5-Diamino-6-(5'-triphosphoryl-3',4'-trihydroxy-2'-oxopentyl)-amino-4-oxopyrimidine (R04639, EC 3.5.4.16). Catalysed by GTP cyclohydrolase IA: WV31_04380.
(5) 7,8-Dihydroneopterin 3'-triphosphate => 6-Carboxy-5,6,7,8-tetrahydropterin. 7,8-Dihydroneopterin 3'-triphosphate + H2O <=> 6-Carboxy-5,6,7,8-tetrahydropterin + Acetaldehyde + Triphosphate (R09959, EC 4.1.2.50). Catalysed by 6-pyruvoyltetrahydropterin/6-carboxytetrahydropterin synthase: WV31_13830.
(6) 6-Carboxy-5,6,7,8-tetrahydropterin => 7-Carboxy-7-carbaguanine. 6-Carboxy-5,6,7,8-tetrahydropterin <=> 7-Carboxy-7-carbaguanine + Ammonia (R10002, EC 4.3.99.3). Catalysed by 7-carboxy-7-deazaguanine synthase: WV31_13825.
(7) 7-Carboxy-7-carbaguanine => 7-Cyano-7-carbaguanine. 2 ATP + Ammonia + 7-Carboxy-7-carbaguanine <=> 2 AMP + 2 Diphosphate + 7-Cyano-7-carbaguanine (R09978, EC 6.3.4.20). Catalysed by 7-cyano-7-deazaguanine synthase: WV31_14585.
(8) 7-Cyano-7-carbaguanine => 7-Aminomethyl-7-carbaguanine. 7-Aminomethyl-7-carbaguanine + 2 NADP+ <=> 7-Cyano-7-carbaguanine + 2 NADPH + 2 H+ (R07605, EC 1.7.1.13). Catalysed by 7-cyano-7-deazaguanine reductase: WV31_01360.

Reaction sequence 2 (genes listed for only part of it)
(1) GTP => Formamidopyrimidine nucleoside triphosphate. Reaction R00428 (WV31_04380), as in step 1 of reaction sequence 1.
(2) Formamidopyrimidine nucleoside triphosphate => 2,5-Diaminopyrimidine nucleoside triphosphate. Reaction R05046 (WV31_04380), as in step 2 of reaction sequence 1.
(3) 2,5-Diaminopyrimidine nucleoside triphosphate => 2,5-Diamino-6-(5'-triphosphoryl-3',4'-trihydroxy-2'-oxopentyl)-amino-4-oxopyrimidine. Reaction R05048 (WV31_04380), as in step 3 of reaction sequence 1.
(4) 2,5-Diamino-6-(5'-triphosphoryl-3',4'-trihydroxy-2'-oxopentyl)-amino-4-oxopyrimidine => 7,8-Dihydroneopterin 3'-triphosphate. Reaction R04639 (WV31_04380), as in step 4 of reaction sequence 1.
(5) 7,8-Dihydroneopterin 3'-triphosphate => Dihydroneopterin phosphate. Reaction R04638. No gene is listed for this step.
(6) Dihydroneopterin phosphate => 7,8-Dihydroneopterin. Reaction R04621. No gene is listed for this step.
(7) 7,8-Dihydroneopterin => 6-(Hydroxymethyl)-7,8-dihydropterin. 7,8-Dihydroneopterin <=> Glycolaldehyde + 6-(Hydroxymethyl)-7,8-dihydropterin (R03504, EC 4.1.2.25). Catalysed by 7,8-dihydroneopterin aldolase/epimerase/oxygenase: WV31_06505.
(8) 6-(Hydroxymethyl)-7,8-dihydropterin => 6-Hydroxymethyl-7,8-dihydropterin diphosphate. ATP + 6-(Hydroxymethyl)-7,8-dihydropterin <=> AMP + 6-Hydroxymethyl-7,8-dihydropterin diphosphate (R03503, EC 2.7.6.3). Catalysed by 2-amino-4-hydroxy-6-hydroxymethyldihydropteridine diphosphokinase: WV31_06515.
(9) From the product of step 7: 6-(Hydroxymethyl)-7,8-dihydropterin => Dihydropteroate. 6-(Hydroxymethyl)-7,8-dihydropterin + 4-Aminobenzoate <=> Dihydropteroate + H2O (R03066, EC 2.5.1.15). Catalysed by dihydropteroate synthase: WV31_05265.
(10) From the product of step 8: 6-Hydroxymethyl-7,8-dihydropterin diphosphate => Dihydropteroate. 6-Hydroxymethyl-7,8-dihydropterin diphosphate + 4-Aminobenzoate <=> Diphosphate + Dihydropteroate (R03067, EC 2.5.1.15). Catalysed by dihydropteroate synthase: WV31_05265.
(11) Dihydropteroate => Dihydrofolate. ATP + Dihydropteroate + L-Glutamate <=> ADP + Orthophosphate + Dihydrofolate (R02237, EC 6.3.2.12, 6.3.2.17). Catalysed by dihydrofolate synthase / folylpolyglutamate synthase: WV31_14620.
(12) Dihydrofolate <=> Tetrahydrofolate. Tetrahydrofolate + NAD+ <=> Dihydrofolate + NADH + H+ (R00936, EC 1.5.1.3). Catalysed by dihydrofolate reductase: WV31_17505. Alternatively: Tetrahydrofolate + NADP+ <=> Dihydrofolate + NADPH + H+ (R00939, EC 1.5.1.3). Catalysed by dihydrofolate reductase: WV31_17505.

Further reactions
- GTP => 2,5-Diamino-6-(5-phospho-D-ribosylamino)pyrimidin-4(3H)-one. GTP + 4 H2O <=> Formate + 2,5-Diamino-6-(5-phospho-D-ribosylamino)pyrimidin-4(3H)-one + 2 Orthophosphate (R00425, EC 3.5.4.25). Catalysed by GTP cyclohydrolase II: WV31_12750; 3,4-dihydroxy 2-butanone 4-phosphate synthase / GTP cyclohydrolase II: WV31_07775.
- 7,8-Dihydroneopterin 3'-triphosphate => 6-Pyruvoyltetrahydropterin. 7,8-Dihydroneopterin 3'-triphosphate <=> 6-Pyruvoyltetrahydropterin + Triphosphate (R04286, EC 4.2.3.12). Catalysed by 6-pyruvoyltetrahydropterin/6-carboxytetrahydropterin synthase: WV31_13830.
- GTP => (8S)-3',8-Cyclo-7,8-dihydroguanosine 5'-triphosphate. GTP + S-Adenosyl-L-methionine + Reduced acceptor <=> (8S)-3',8-Cyclo-7,8-dihydroguanosine 5'-triphosphate + 5'-Deoxyadenosine + L-Methionine + Acceptor (R09394, EC 4.1.99.22). Catalysed by GTP 3',8-cyclase: WV31_05420, WV31_13415.
- (8S)-3',8-Cyclo-7,8-dihydroguanosine 5'-triphosphate => Precursor Z. (8S)-3',8-Cyclo-7,8-dihydroguanosine 5'-triphosphate + H2O <=> Precursor Z + Diphosphate (R11372, EC 4.6.1.17). Catalysed by cyclic pyranopterin monophosphate synthase: WV31_19590.
- 7,8-Dihydroneopterin => 7,8-Dihydroxanthopterin. 7,8-Dihydroneopterin + Oxygen <=> 7,8-Dihydroxanthopterin + Formate + Glycolaldehyde (R11037, EC 1.13.11.81). Catalysed by 7,8-dihydroneopterin aldolase/epimerase/oxygenase: WV31_06505.
- 7,8-Dihydroneopterin <=> 7,8-Dihydromonapterin (R11073, EC 5.1.99.8). Catalysed by 7,8-dihydroneopterin aldolase/epimerase/oxygenase: WV31_06505.
- Dihydrofolate <=> Folate. Dihydrofolate + NAD+ <=> Folate + NADH + H+ (R02235, EC 1.5.1.3). Catalysed by dihydrofolate reductase: WV31_17505.
- Folate => Tetrahydrofolate. Tetrahydrofolate + 2 NAD+ <=> Folate + 2 NADH + 2 H+ (R00937, EC 1.5.1.3). Catalysed by dihydrofolate reductase: WV31_17505.
- Tetrahydrofolate <=> THF-L-glutamate. ATP + Tetrahydrofolate + L-Glutamate <=> ADP + Orthophosphate + THF-L-glutamate (R00942, EC 6.3.2.17). Catalysed by dihydrofolate synthase / folylpolyglutamate synthase: WV31_14620.
- Folate => Tetrahydrofolate. Tetrahydrofolate + 2 NADP+ <=> Folate + 2 NADPH + 2 H+ (R00940, EC 1.5.1.3). Catalysed by dihydrofolate reductase: WV31_17505.
- Dihydrofolate <=> Folate. Dihydrofolate + NADP+ <=> Folate + NADPH + H+ (R02236, EC 1.5.1.3). Catalysed by dihydrofolate reductase: WV31_17505.
- 4a-Hydroxytetrahydrobiopterin => Dihydrobiopterin. 4a-Hydroxytetrahydrobiopterin <=> Dihydrobiopterin + H2O (R04734, EC 4.2.1.96). Catalysed by 4a-hydroxytetrahydrobiopterin dehydratase: WV31_03715.
- 7,8-Dihydrobiopterin => Tetrahydrobiopterin. Tetrahydrobiopterin + NADP+ <=> 7,8-Dihydrobiopterin + NADPH + H+ (R11765, EC 1.5.1.3). Catalysed by dihydrofolate reductase: WV31_17505.
- THF-polyglutamate <=> THF-polyglutamate. ATP + THF-polyglutamate(n) + L-Glutamate <=> ADP + Orthophosphate + THF-polyglutamate(n+1) (R04241, EC 6.3.2.17). Catalysed by dihydrofolate synthase / folylpolyglutamate synthase: WV31_14620.

The pathway described above: Folate biosynthesis - Magnetospirillum sp. ME-1
KEGG pathway magn00790
Class: Metabolism > Metabolism of cofactors and vitamins

Modules complete in this genome
- Molybdenum cofactor biosynthesis, GTP => molybdenum cofactor (M00880)
- PreQ1 biosynthesis, GTP => 7-Aminomethyl-7-deazaguanine (M00988)
